One subsystem of gapseq_com (YunliEricHsieh/IMIC), a genome-scale metabolic model of an organism or community that the file does not name: 9 reactions and 14 genes.
The model file names no subsystems; reactions are grouped by the subsystem or pathway that their identifiers have in BiGG, VMH, KEGG or MetaCyc, so a group may be only a fragment of its pathway.

- L-Aspartate-c0 + ATP-c0 + 5'-Phosphoribosyl-4-carboxy-5-aminoimidazole-c0 => H+-c0 + SAICAR-c0 + ADP-c0 + Phosphate-c0 in the c 8. 1-(5-Phosphoribosyl)-5-amino-4-carboxyimidazole:L-aspartate ligase (ADP-forming), encoded by HLX50_05355 or HLX50_09775 or HLX50_10420 or HLX50_18945 or HLX50_19225.
- SAICAR-c0 => H+-c0 + AICAR-c0 + Fumarate-c0 in the c 8. 1-(5'-Phosphoribosyl)-5-amino-4-(N-succinocarboxamide)-imidazole AMP-lyase, encoded by HLX50_21315.
- 10-Formyltetrahydrofolate-c0 + AICAR-c0 => Tetrahydrofolate-c0 + FAICAR-c0 in the c 8. 10-Formyltetrahydrofolate:5'-phosphoribosyl-5-amino-4-imidazolecarboxamide formyltransferase, encoded by HLX50_12035.
- Tetrahydrofolate-c0 + FAICAR-c0 => 10-Formyltetrahydrofolate-c0 + AICAR-c0 in the c 8. 10-Formyltetrahydrofolate:5'-phosphoribosyl-5-amino-4-imidazolecarboxamide formyltransferase, encoded by HLX50_09390.
- H+-c0 + AICAR-c0 + Fumarate-c0 => SAICAR-c0 in the c 8. 1-(5'-Phosphoribosyl)-5-amino-4-(N-succinocarboxamide)-imidazole AMP-lyase, encoded by HLX50_02140.
- FAICAR-c0 => IMP-c0 + H2O-c0 in the c 8. IMP 1,2-hydrolase (decyclizing), encoded by HLX50_23620.
- IMP-c0 + H2O-c0 => FAICAR-c0 in the c 8. IMP 1,2-hydrolase (decyclizing), encoded by HLX50_08295.
- AMP-c0 + Fumarate-c0 => Adenylosuccinate-c0 in the c 8. N6-(1,2-dicarboxyethyl)AMP AMP-lyase (fumarate-forming), encoded by HLX50_10965.
- Adenylosuccinate-c0 => AMP-c0 + Fumarate-c0 in the c 8. N6-(1,2-dicarboxyethyl)AMP AMP-lyase (fumarate-forming), encoded by HLX50_09260 or HLX50_12095.

Subsystem: inosine-5'-phosphate biosynthesis II